Lactobacillus curvatus strain RI-124 (Tjmoutinho/Lactobacillus): Pyruvate metabolism
Organism: Latilactobacillus curvatus
9 reactions and 10 genes.
The model file names no subsystems; reactions are grouped by the subsystem or pathway that their identifiers have in BiGG, VMH, KEGG or MetaCyc, so a group may be only a fragment of its pathway.

reaction | equation | compartment | EC | gene rule | PMID
rxn00146_c: (R)-Lactate:ferricytochrome-c 2-oxidoreductase | 2 Cytochrome c3+ + D-Lactate ⇌ Pyruvate + 2 H+ + 2 Cytochrome c2+ | cytosol | 1.1.2.4 | 28038__SBML_DOTSBML_DOT__peg.843 | -
rxn00152_c: Pyruvate:oxygen 2-oxidoreductase (phosphorylating) | O2 + Phosphate + Pyruvate + H+ → CO2 + H2O2 + Acetylphosphate | cytosol | 1.2.3.3 | 28038__SBML_DOTSBML_DOT__peg.166 or 28038__SBML_DOTSBML_DOT__peg.400 | -
rxn00500_c: (R)-Lactate:NAD+ oxidoreductase | NAD + D-Lactate ⇌ NADH + Pyruvate + H+ | cytosol | 1.1.1.28 | 28038__SBML_DOTSBML_DOT__peg.843 or 28038__SBML_DOTSBML_DOT__peg.843 | -
rxn00145_c: (S)-Lactate:ferricytochrome-c 2-oxidoreductase | 2 Cytochrome c3+ + L-Lactate ⇌ Pyruvate + 2 H+ + 2 Cytochrome c2+ | cytosol | 1.1.2.3 | 28038__SBML_DOTSBML_DOT__peg.282 | -
rxn00151_c: ATP:pyruvate,phosphate phosphotransferase | ATP + Phosphate + Pyruvate ⇌ PPi + AMP + Phosphoenolpyruvate + 2 H+ | cytosol | 2.7.9.1 | 28038__SBML_DOTSBML_DOT__peg.1304 | -
rxn00157_c: Acetyl-CoA:formate C-acetyltransferase | Acetyl-CoA + Formate ⇌ CoA + Pyruvate | cytosol | 2.3.1.54 | 28038__SBML_DOTSBML_DOT__peg.459 or 28038__SBML_DOTSBML_DOT__peg.458 | -
rxn00162_c: oxaloacetate carboxy-lyase (pyruvate-forming) | Oxaloacetate + H+ → CO2 + Pyruvate | cytosol | 1.1.1.38, 1.1.1.40, 4.1.1.112 | 28038__SBML_DOTSBML_DOT__peg.772 | -
rxn00159_c: (S)-malate:NAD+ oxidoreductase (decarboxylating) | NAD + L-Malate → NADH + CO2 + Pyruvate | cytosol | 1.1.1.38, 1.1.1.39 | 28038__SBML_DOTSBML_DOT__peg.420 | -
rxn00542_c: (S)-lactate acetaldehyde-lyase (formate-forming) | L-Lactate ⇌ Formate + Acetaldehyde | cytosol | 4.1.2.36 | 28038__SBML_DOTSBML_DOT__peg.933 | -

Genes: 28038__SBML_DOTSBML_DOT__peg.166, 28038__SBML_DOTSBML_DOT__peg.400, 28038__SBML_DOTSBML_DOT__peg.843, 28038__SBML_DOTSBML_DOT__peg.772, 28038__SBML_DOTSBML_DOT__peg.282, 28038__SBML_DOTSBML_DOT__peg.1304, 28038__SBML_DOTSBML_DOT__peg.420, 28038__SBML_DOTSBML_DOT__peg.933, 28038__SBML_DOTSBML_DOT__peg.459, 28038__SBML_DOTSBML_DOT__peg.458